. (ModelSEED/MicrobiomeNotebooks): Fatty acid biosynthesis
Organism: Alistipes ihumii AP11
34 reactions and 11 genes.
The model file names no subsystems; reactions are grouped by the subsystem or pathway that their identifiers have in BiGG, VMH, KEGG or MetaCyc, so a group may be only a fragment of its pathway.

reaction | equation | compartment | EC | gene rule | PMID
(3R)-3-Hydroxybutanoyl-[acyl-carrier-protein] hydro-lyase | (R)-3-Hydroxyoctanoyl-[acyl-carrier protein] <-> H2O + (2E)-Octenoyl-[acp] | cytosol | 2.3.1.85, 2.3.1.86, 4.2.1.58 | BCGFLB_09830 | -
Octanoyl-[acyl-carrier protein]:malonyl-CoA C-acyltransferase(decarboxylating, oxoacyl- and enoyl-reducing) | NADH + H+ + (2E)-Octenoyl-[acp] -> NAD + Octanoyl-ACP | cytosol | 1.3.1.9, 2.3.1.86 | BCGFLB_09820 | -
Octanoyl-[acyl-carrier protein]:malonyl-[acyl-carrier-protein] C-acyltransferase (decarboxylating) | Octanoyl-ACP + Malonyl-acyl-carrierprotein- -> CO2 + 3-oxodecanoyl-acp + ACP | cytosol | 2.3.1.179, 2.3.1.180, 2.3.1.41 | BCGFLB_10940 or BCGFLB_07815 | -
(3R)-3-Hydroxydecanoyl-[acyl-carrier-protein]:NADP+ oxidoreductase | NADP + (R)-3-Hydroxydecanoyl-[acyl-carrier protein] <-> NADPH + H+ + 3-oxodecanoyl-acp | cytosol | 1.1.1.100, 2.3.1.85, 2.3.1.86 | BCGFLB_02985 or BCGFLB_02985 | -
[Acyl-carrier-protein] acetyltransferase | CoA + H+ + hexadecanoyl-acp <-> Palmitoyl-CoA + ACP | cytosol | - | BCGFLB_08370 | -
Malonyl-CoA:[acyl-carrier-protein] S-malonyltransferase | H+ + Malonyl-CoA + ACP <-> CoA + Malonyl-acyl-carrierprotein- | cytosol | 2.3.1.39, 2.3.1.85, 2.3.1.86 | BCGFLB_07810 and BCGFLB_08370 | -
butyryl-[acyl-carrier protein]:malonyl-[acyl-carrier-protein] C-acyltransferase (decarboxylating) | Butyryl-ACP + Malonyl-acyl-carrierprotein- -> CO2 + 3-Oxohexanoyl-[acp] + ACP | cytosol | 2.3.1.179, 2.3.1.180, 2.3.1.41 | BCGFLB_10940 or BCGFLB_07815 | -
(3R)-3-Hydroxyhexanoyl-[acyl-carrier-protein]:NADP+ oxidoreductase | NADP + D-3-Hydroxyhexanoyl-[acp] <-> NADPH + 3-Oxohexanoyl-[acp] | cytosol | 1.1.1.100, 2.3.1.85, 2.3.1.86 | BCGFLB_02985 or BCGFLB_02985 | -
acetyl-CoA:[acyl-carrier-protein] S-acetyltransferase | Acetyl-CoA + ACP <-> CoA + Acetyl-ACP | cytosol | 2.3.1.179, 2.3.1.180, 2.3.1.38 | BCGFLB_07810 | -
Acyl-[acyl-carrier-protein]:malonyl-[acyl-carrier-protein] C-acyltransferase (decarboxylating) | Malonyl-acyl-carrierprotein- + Acetyl-ACP -> CO2 + Acetoacetyl-ACP + ACP | cytosol | 2.3.1.179, 2.3.1.180, 2.3.1.41 | BCGFLB_10940 or BCGFLB_07815 | -
(3R)-3-Hydroxybutanoyl-[acyl-carrier protein]:NADP+ oxidoreductase | NADP + (R)-3-Hydroxybutanoyl-[acyl-carrier protein] <-> NADPH + Acetoacetyl-ACP | cytosol | 1.1.1.100, 2.3.1.85, 2.3.1.86 | BCGFLB_02985 or BCGFLB_02985 | -
hexanoyl-[acyl-carrier protein]:malonyl-[acyl-carrier-protein] C-acyltransferase (decarboxylating) | H+ + Hexanoyl-ACP + Malonyl-acyl-carrierprotein- -> CO2 + 3-oxooctanoyl-acp + ACP | cytosol | 2.3.1.179, 2.3.1.180, 2.3.1.41 | BCGFLB_10940 or BCGFLB_07815 | -
(3R)-3-Hydroxyoctanoyl-[acyl-carrier-protein]:NADP+ oxidoreductase | NADP + (R)-3-Hydroxyoctanoyl-[acyl-carrier protein] <-> NADPH + H+ + 3-oxooctanoyl-acp | cytosol | 1.1.1.100, 2.3.1.85, 2.3.1.86 | BCGFLB_02985 or BCGFLB_02985 | -
FabH | Acetyl-CoA + Malonyl-acyl-carrierprotein- -> CoA + CO2 + Acetoacetyl-ACP | cytosol | 2.3.1.180 | BCGFLB_10940 | -
Decanoyl-[acyl-carrier protein]:malonyl-[acyl-carrier-protein] C-acyltransferase (decarboxylating) | Decanoyl-ACP + Malonyl-acyl-carrierprotein- -> CO2 + 3-oxododecanoyl-acp + ACP | cytosol | 2.3.1.179, 2.3.1.180, 2.3.1.41 | BCGFLB_10940 or BCGFLB_07815 | -
(3R)-3-Hydroxydodecanoyl-[acyl-carrier-protein]:NADP+ oxidoreductase | NADP + D-3-Hydroxydodecanoyl-[acp] <-> NADPH + 3-oxododecanoyl-acp | cytosol | 1.1.1.100, 2.3.1.85, 2.3.1.86 | BCGFLB_02985 or BCGFLB_02985 | -
dodecanoyl-[acyl-carrier-protein]:malonyl-[acyl-carrier-protein] C-acyltransferase (decarboxylating) | Dodecanoyl-ACP + Malonyl-acyl-carrierprotein- -> CO2 + 3-oxotetradecanoyl-acp + ACP | cytosol | 2.3.1.179, 2.3.1.180, 2.3.1.41 | BCGFLB_10940 or BCGFLB_07815 | -
(3R)-3-Hydroxytetradecanoyl-[acyl-carrier-protein]:NADP+ oxidoreductase | NADP + HMA <-> NADPH + 3-oxotetradecanoyl-acp | cytosol | 1.1.1.100, 2.3.1.85, 2.3.1.86 | BCGFLB_02985 or BCGFLB_02985 | -
Tetradecanoyl-[acyl-carrier protein]:malonyl-[acyl-carrier-protein] C-acyltransferase (decarboxylating) | Myristoyl-ACP + Malonyl-acyl-carrierprotein- -> CO2 + 3-oxohexadecanoyl-acp + ACP | cytosol | 2.3.1.179, 2.3.1.180, 2.3.1.41 | BCGFLB_10940 or BCGFLB_07815 | -
(3R)-3-Hydroxypalmitoyl-[acyl-carrier-protein]:NADP+ oxidoreductase | NADP + R-3-hydroxypalmitoyl-acyl-carrierprotein- <-> NADPH + 3-oxohexadecanoyl-acp | cytosol | 1.1.1.100, 2.3.1.85, 2.3.1.86 | BCGFLB_02985 or BCGFLB_02985 | -
(3R)-3-Hydroxybutanoyl-[acyl-carrier-protein] hydro-lyase | (R)-3-Hydroxybutanoyl-[acyl-carrier protein] <-> H2O + But-2-enoyl-[acyl-carrier protein] | cytosol | 4.2.1.58 | BCGFLB_09830 | -
Butyryl-[acyl-carrier protein]:malonyl-CoA C-acyltransferase(decarboxylating, oxoacyl- and enoyl-reducing) | NADH + 2 H+ + But-2-enoyl-[acyl-carrier protein] -> NAD + Butyryl-ACP | cytosol | 1.3.1.9, 2.3.1.86 | BCGFLB_09820 | -
(3R)-3-Hydroxypalmitoyl-[acyl-carrier-protein] hydro-lyase | HMA <-> H2O + (2E)-Tetradecenoyl-[acp] | cytosol | 2.3.1.85, 2.3.1.86, 4.2.1.59 | BCGFLB_09830 | -
Tetradecanoyl-[acyl-carrier protein]:malonyl-CoA C-acyltransferase(decarboxylating, oxoacyl- and enoyl-reducing) | NADH + 2 H+ + (2E)-Tetradecenoyl-[acp] -> NAD + Myristoyl-ACP | cytosol | 1.3.1.9, 2.3.1.86 | BCGFLB_09820 | -
(3R)-3-Hydroxybutanoyl-[acyl-carrier-protein] hydro-lyase | D-3-Hydroxyhexanoyl-[acp] <-> H2O + (2E)-Hexenoyl-[acp] | cytosol | 2.3.1.85, 2.3.1.86, 4.2.1.58 | BCGFLB_09830 | -
Hexanoyl-[acyl-carrier protein]:malonyl-CoA C-acyltransferase(decarboxylating, oxoacyl- and enoyl-reducing) | NADH + H+ + (2E)-Hexenoyl-[acp] -> NAD + Hexanoyl-ACP | cytosol | 1.3.1.9, 2.3.1.86 | BCGFLB_09820 | -
Palmitate:CoA ligase (AMP-forming) | ATP + CoA + Palmitate -> PPi + AMP + H+ + Palmitoyl-CoA | cytosol | 6.2.1.3 | BCGFLB_01095 or BCGFLB_10075 | -
(3R)-3-Hydroxybutanoyl-[acyl-carrier-protein] hydro-lyase | D-3-Hydroxydodecanoyl-[acp] <-> H2O + (2E)-Dodecenoyl-[acp] | cytosol | 2.3.1.85, 2.3.1.86, 4.2.1.58 | BCGFLB_09830 | -
Dodecanoyl-[acyl-carrier protein]:malonyl-CoA C-acyltransferase(decarboxylating, oxoacyl- and enoyl-reducing) | NADH + 2 H+ + (2E)-Dodecenoyl-[acp] -> NAD + Dodecanoyl-ACP | cytosol | 1.3.1.9, 2.3.1.86 | BCGFLB_09820 | -
Acetyl-CoA:carbon-dioxide ligase (ADP-forming) | ATP + Acetyl-CoA + H2CO3 -> ADP + Phosphate + H+ + Malonyl-CoA | cytosol | 6.4.1.2 | BCGFLB_00850 or BCGFLB_07715 or BCGFLB_00850 or BCGFLB_07715 | -
(3R)-3-Hydroxypalmitoyl-[acyl-carrier-protein] hydro-lyase | R-3-hydroxypalmitoyl-acyl-carrierprotein- <-> H2O + (2E)-Hexadecenoyl-[acp] | cytosol | 2.3.1.85, 2.3.1.86, 4.2.1.61 | BCGFLB_09830 | -
Hexadecanoyl-[acyl-carrier protein]:malonyl-CoA C-acyltransferase(decarboxylating, oxoacyl- and enoyl-reducing) | NADH + H+ + (2E)-Hexadecenoyl-[acp] -> NAD + hexadecanoyl-acp | cytosol | 1.3.1.9, 2.3.1.86 | BCGFLB_09820 | -
(3R)-3-Hydroxybutanoyl-[acyl-carrier-protein] hydro-lyase | (R)-3-Hydroxydecanoyl-[acyl-carrier protein] <-> H2O + H+ + (2E)-Decenoyl-[acp] | cytosol | 2.3.1.85, 2.3.1.86, 4.2.1.58 | BCGFLB_09830 | -
Decanoyl-[acyl-carrier protein]:malonyl-CoA C-acyltransferase(decarboxylating, oxoacyl- and enoyl-reducing) | NADH + 2 H+ + (2E)-Decenoyl-[acp] -> NAD + Decanoyl-ACP | cytosol | 1.3.1.9, 2.3.1.86 | BCGFLB_09820 | -

Genes: BCGFLB_09830, BCGFLB_10940, BCGFLB_07815, BCGFLB_09820, BCGFLB_08370, BCGFLB_02985, BCGFLB_07810, BCGFLB_01095, BCGFLB_10075, BCGFLB_00850, BCGFLB_07715